Galactose metabolism in Enterococcus hirae
Subsystem of 1354.41 (emmamglass/PATHGENN), a genome-scale metabolic model of Enterococcus hirae. It holds 25 reactions and 35 genes.
The model file names no subsystems; reactions are grouped by the subsystem or pathway that their identifiers have in BiGG, VMH, KEGG or MetaCyc, so a group may be only a fragment of its pathway.
The model names genes by KEGG entries, such as edu:LIU_09225. These are probably homologs, not this organism's own genes.

- beta-Lactose + H2O ⇌ beta D-Galactose + ALPHA-D-GLUCOSE in the cytosol. Lactose galactohydrolase (EC 3.2.1.108), encoded by edu:LIU_09225 or lrs:PX52LOC_03356 or ehr:EHR_10875.
- Sucrose + H2O ⇌ D-Fructose + ALPHA-D-GLUCOSE in the cytosol. Sucrose Alpha-Glucohydrolase (EC 3.2.1.10, 3.2.1.20, 3.2.1.26), encoded by ehr:EHR_11860 or ehr:EHR_13545 or cbe:Cbei_0735.
- Stachyose + H2O ⇌ Manninotriose + D-Fructose in the cytosol. Stachyose Fructohydrolase (EC 3.2.1.26), encoded by ehr:EHR_13545.
- Melitose + H2O ⇌ Melibiose + D-Fructose in the cytosol. Raffinose Fructohydrolase (EC 3.2.1.26), encoded by ehr:EHR_13545.
- H2O + Melibiose ⇌ alpha-D-Galactose + ALPHA-D-GLUCOSE in the cytosol. Melibiose Galactohydrolase (EC 3.2.1.22), encoded by ehr:EHR_10870.
- H2O + Melitose ⇌ Sucrose + alpha-D-Galactose in the cytosol. R06070 (EC 3.2.1.-, 3.2.1.22), encoded by ehr:EHR_10870.
- H2O + Stachyose ⇌ Melitose + alpha-D-Galactose in the cytosol. R03634 (EC 3.2.1.22), encoded by ehr:EHR_10870.
- H2O + Manninotriose ⇌ Galactose + Melibiose in the cytosol. Manninotriose Galactohydrolase (EC 3.2.1.22), encoded by ehr:EHR_10870.
- ATP + Galactose ⇌ D-Galactose 1-phosphate + ADP + H+ in the cytosol. ATP:D-galactose 1-phosphotransferase (EC 2.7.1.6), encoded by ehr:EHR_06845.
- UDP-glucose + D-Galactose 1-phosphate ⇌ UDP-galactose + Glucose-1-phosphate in the cytosol. UDPglucose:alpha-D-galactose-1-phosphate uridylyltransferase (EC 2.7.7.12), encoded by ehr:EHR_10140.
- UDP-glucose ⇌ UDP-galactose in the cytosol. 4-epimerase (EC 5.1.3.2), encoded by ehr:EHR_00085 or ehr:EHR_10135 or caci:CLOAM1261.
- Galactosylglycerol + H2O ⇌ Glycerol + Galactose in the cytosol. Galactosylglycerol Galactohydrolase (EC 3.2.1.22), encoded by ehr:EHR_10870.
- Melibiitol + H2O ⇌ Galactose + Sorbitol in the cytosol. Melibiitol Galactohydrolase (EC 3.2.1.22), encoded by ehr:EHR_10870.
- Epimelibiose + H2O ⇌ D-Mannose + Galactose in the cytosol. Epimelibiose Galactohydrolase (EC 3.2.1.22), encoded by ehr:EHR_10870.
- Galactinol + H2O ⇌ L-Inositol + Galactose in the cytosol. 3-O-Alpha-D-Galactosyl-1D-Myo-Inositol Galactohydrolase (EC 3.2.1.22), encoded by ehr:EHR_10870.
- Dulcose + Protein N-pros-phosphohistidine ⇌ Galactitol 1-phosphate + Protein histidine in the cytosol. Protein-N(pai)-phosphohistidine:sugar N(pai)-phosphotransferase (EC 2.7.1.69), encoded by has:Halsa_0653 or ehr:EHR_05275 or ehr:EHR_05270 or ehr:EHR_05265.
- beta-Lactose + Protein N-pros-phosphohistidine ⇌ Lactose-6-phosphate + Protein histidine in the cytosol. Protein-N(pai)-phosphohistidine:sugar N(pai)-phosphotransferase (EC 2.7.1.69), encoded by eft:M395_00605 or leq:BCB68_02665 or str:Sterm_3458 or lca:LSEI_A05 or ser:SERP1791 or carn:FPV25_06905 or eat:EAT1b_1051 or eft:M395_00600 or erm:EYR00_14535 or sga:GALLO_1048.
- H2O + Lactose-6-phosphate ⇌ beta-D-Glucose + 6-Phospho-D-galactose in the cytosol. Lactose 6-phosphate 6-phosphogalactohydrolase (EC 3.2.1.85), encoded by eft:M395_00610.
- 6-Phospho-D-galactose ⇌ D-Tagatose 6-phosphate in the cytosol. D-Galactose 6-phosphate ketol-isomerase (EC 5.3.1.26), encoded by egv:EGCR1_15195 or eav:EH197_02510.
- ATP + D-Tagatose 6-phosphate ⇌ ADP + H+ + D-Tagatose 1,6-biphosphate in the cytosol. ATP:D-tagatose-6-phosphate 1-phosphotransferase (EC 2.7.1.11, 2.7.1.144, 2.7.1.56), encoded by ehr:EHR_01715 or ehr:EHR_14015.
- D-Tagatose 1,6-biphosphate ⇌ Glycerone-phosphate + Glyceraldehyde3-phosphate in the cytosol. D-Tagatose 1,6-Bisphosphate D-Glyceraldehyde-3-Phosphate-Lyase (Glycerone-Phosphate-Forming) (EC 4.1.2.40), encoded by ehr:EHR_13805 or eav:EH197_02495 or eav:EH197_10225.
- CTP + D-Tagatose 6-phosphate ⇌ H+ + CDP + D-Tagatose 1,6-biphosphate in the cytosol. CTP:D-Tagatose 6-phosphate 1-phosphotransferase (EC 2.7.1.11), encoded by ehr:EHR_14015.
- ITP + D-Tagatose 6-phosphate ⇌ H+ + IDP + D-Tagatose 1,6-biphosphate in the cytosol. ITP:D-Tagatose 6-phosphate 1-phosphotransferase (EC 2.7.1.11), encoded by ehr:EHR_14015.
- UTP + D-Tagatose 6-phosphate ⇌ UDP + H+ + D-Tagatose 1,6-biphosphate in the cytosol. UTP:D-Tagatose 6-phosphate 1-phosphotransferase (EC 2.7.1.11), encoded by ehr:EHR_14015.
- D-Chondrosamine + Protein N-pros-phosphohistidine ⇌ D-Galactosamine 6-phosphate + Protein histidine in the cytosol. Protein-N(Pai)-Phosphohistidine:D-Galactosamine N(Pai)-Phosphotransferase (EC 2.7.1.69), encoded by ppe:PEPE_0171.

Genes: edu:LIU_09225, lrs:PX52LOC_03356, ehr:EHR_10875, egv:EGCR1_15195, eav:EH197_02510, has:Halsa_0653, ehr:EHR_05275, ehr:EHR_05270, ehr:EHR_05265, eft:M395_00605, leq:BCB68_02665, str:Sterm_3458, lca:LSEI_A05, ser:SERP1791, carn:FPV25_06905, eat:EAT1b_1051, eft:M395_00600, erm:EYR00_14535, sga:GALLO_1048, ehr:EHR_06845, ehr:EHR_00085, ehr:EHR_10135, caci:CLOAM1261, ehr:EHR_11860, ehr:EHR_13545, cbe:Cbei_0735, eft:M395_00610, ppe:PEPE_0171, ehr:EHR_13805, eav:EH197_02495, eav:EH197_10225, ehr:EHR_01715, ehr:EHR_14015, ehr:EHR_10870, ehr:EHR_10140